Cardiolipin Biosynthesis CL(12:0/15:1(11Z)/15:1(9Z)/20:0) (PW006954)

Organism: Saccharomyces cerevisiae S288C
Source: YMDB

Proteins
Probable 1-acyl-sn-glycerol-3-phosphate acyltransferase (SLC1, YDL052C, P33333); Glycerol-3-phosphate O-acyltransferase 1 (GPT1, YBL011W, P32784); Glycerol-3-phosphate O-acyltransferase 2 (GPT2, YKR067W, P36148); Lysophospholipid acyltransferase (ALE1, YOR175C, Q08548); CDP-diacylglycerol--glycerol-3-phosphate 3-phosphatidyltransferase (PGS1, YCL004W, P25578); Phosphatidate cytidylyltransferase (CDS1, YBR029C, P38221); Cardiolipin synthase (CRD1, YDL142C, Q07560); Lipase 5 (TGL5, YOR081C, Q12043); Lipase 4 (TGL4, YKR089C, P36165); Phosphatidylglycerophosphatase GEP4, mitochondrial (GEP4, YHR100C, P38812); Taz1p (N1NWI7); Cld1p (N1P9W4); Mitochondrial distribution and morphology protein 35 (MDM35, YKL053C-A, O60200); Mitochondrial distribution and morphology protein 10 (MDM10, YAL010C, P18409); Maintenance of mitochondrial morphology protein 1 (MMM1, YLL006W, P41800); Mitochondrial distribution and morphology protein 34 (MDM34, YGL219C, P53083); Phosphatidate cytidylyltransferase, mitochondrial (TAM41, YGR046W, P53230); Protein UPS1, mitochondrial (UPS1, YLR193C, Q05776); Lysophosphatidic acid:oleoyl-CoA acyltransferase 1 (LOA1, YPR139C, Q06508); Mitochondrial distribution and morphology protein 12 (MDM12, YOL009C, Q92328)

Metabolites
Coenzyme A; Glycerol 3-phosphate; Pyrophosphate; LPA(16:0/0:0); Cytidine triphosphate; Palmityl-CoA; Dihydroxyacetone phosphate; Cytidine monophosphate; NADPH; NADP; hexadec-2-enoyl-CoA; palmitoyl-CoA; hydron; water; phosphate; PA(16:0/16:1(9Z)); CL(12:0/15:1(11Z)/15:1(9Z)/20:0); 1-MLCL(0:0/16:0/16:0/16:0); 2-MLCL(16:0/16:0/16:0/0:0); CDP-DG(12:0/15:1(11Z)); CDP-DG(15:1(9Z)/20:0); PA(12:0/15:1(11Z)); PGP(16:0/16:0); PG(16:0/16:0); Glycerone phosphate

Reactions of these enzymes among the pathway's metabolites
1. PA(12:0/15:1(11Z)) + Hydrogen Ion + Cytidine triphosphate => Pyrophosphate + CDP-DG(12:0/15:1(11Z)); enzyme: Phosphatidate cytidylyltransferase (CDS1), Phosphatidate cytidylyltransferase, mitochondrial (TAM41)
2. CDP-DG(12:0/15:1(11Z)) + Glycerol 3-phosphate => PGP(16:0/16:0) + Hydrogen Ion + Cytidine monophosphate; enzyme: CDP-diacylglycerol--glycerol-3-phosphate 3-phosphatidyltransferase (PGS1)
3. PGP(16:0/16:0) + water => phosphate + PG(16:0/16:0); enzyme: Phosphatidylglycerophosphatase GEP4, mitochondrial (GEP4)
4. PG(16:0/16:0) + CDP-DG(15:1(9Z)/20:0) => Cytidine monophosphate + Hydrogen Ion + CL(12:0/15:1(11Z)/15:1(9Z)/20:0); enzyme: Cardiolipin synthase (CRD1)
5. CL(12:0/15:1(11Z)/15:1(9Z)/20:0) => 1-MLCL(0:0/16:0/16:0/16:0); enzyme: Cld1p (N1P9W4)
6. 2-MLCL(16:0/16:0/16:0/0:0) => CL(12:0/15:1(11Z)/15:1(9Z)/20:0); enzyme: Taz1p (N1NWI7)